Glutathione metabolism in Vulcanisaeta moutnovskia (strain 768-28)
Subsystem of Path2Models BMID000000142001, a genome-scale metabolic model of Vulcanisaeta moutnovskia (strain 768-28). It holds 11 reactions and 13 genes.
The model assigns no subsystems; reactions are grouped by the KEGG pathway of their KEGG reaction, so a group may be only a fragment of its pathway. Arrows are two-way because the pipeline did not curate directions.

- H(+) + 5'-S-methyl-5'-thioadenosine + spermine(4+) <=> spermidine(3+) + S-adenosylmethioninaminium in the intracellular. S-adenosylmethioninamine:spermidine 3-aminopropyltransferase (EC 2.5.1.16, 2.5.1.22), encoded by speE [VMUT_1169]. KEGG R02869.
- H(+) + spermidine(3+) + 5'-S-methyl-5'-thioadenosine <=> putrescine + S-adenosylmethioninaminium in the intracellular. S-adenosylmethioninamine:putrescine 3-aminopropyltransferase (EC 2.5.1.16), encoded by speE [VMUT_1169] or MetaCyc_GHEG_1196_MONOMER. KEGG R01920.
- H(+) + 5'-S-methyl-5'-thioadenosine + aminopropylcadaverine <=> S-adenosylmethioninaminium + cadaverine in the intracellular. S-adenosylmethioninamine:cadaverine 3-aminopropyltransferase (EC 2.5.1.16), encoded by speE [VMUT_1169]. KEGG R08359.
- H2O + R-S-Glutathione <=> H(+) + R-S-Cysteinylglycine + L-glutamate in the intracellular. (5-Glutamyl)-peptide:amino-acid 5-glutamyltransferase (EC 2.3.2.2), encoded by VMUT_RS04740 [VMUT_0918]. KEGG R03916.
- H2O + R-S-Cysteinylglycine <=> S-alkyl-L-cysteine + glycine in the intracellular. R04951 (EC 3.4.11.1, 3.4.11.2, 3.4.11.23, 3.4.13.-), encoded by VMUT_RS00460 [VMUT_0089]. KEGG R04951.
- H2O + L-cysteinylglycine <=> glycine + L-cysteine zwitterion in the intracellular. L-cysteinylglycine dipeptidase (EC 3.4.11.1, 3.4.11.2, 3.4.11.23, 3.4.13.-, 3.4.13.18, 3.4.13.3), encoded by VMUT_RS00460 [VMUT_0089]. KEGG R00899.
- H2O + glutathione <=> L-cysteinylglycine + L-glutamate in the intracellular. glutathione gamma-glutamylaminopeptidase (EC 2.3.2.2, 3.4.11.4, 3.4.19.13), encoded by VMUT_RS04740 [VMUT_0918]. KEGG R00494.
- H(+) + an L-amino acid + glutathione <=> 5-L-glutamyl amino acid + L-cysteinylglycine in the intracellular. glutathione:L-amino-acid 5-glutamyltransferase (EC 2.3.2.2), encoded by VMUT_RS04740 [VMUT_0918] or MetaCyc_GHEG_938_MONOMER. KEGG R01262.
- 2 H2O + ATP + 5-oxo-L-prolinate <=> H(+) + ADP + L-glutamate + phosphate in the intracellular. 5-oxo-L-proline amidohydrolase (ATP-hydrolysing) (EC 3.5.2.9), encoded by MetaCyc_GHEG_1257_MONOMER or MetaCyc_GHEG_2064_MONOMER. KEGG R00251.
- CO(2) + 2-oxoglutarate + NADPH <=> NADP(+) + isocitrate(3-) in the intracellular. Isocitrate:NADP+ oxidoreductase (decarboxylating) (EC 1.1.1.42), encoded by VMUT_RS02280 [VMUT_0434]. KEGG R00267.
- CO(2) + D-ribulose 5-phosphate(2-) + NADPH <=> 6-phosphonatooxy-D-gluconate + NADP(+) in the intracellular. 6-phospho-D-gluconate:NADP+ 2-oxidoreductase (decarboxylating) (EC 1.1.1.-, 1.1.1.44), encoded by MetaCyc_GHEG_901_MONOMER or MetaCyc_GHEG_972_MONOMER or MetaCyc_GHEG_1270_MONOMER or MetaCyc_GHEG_1281_MONOMER or MetaCyc_GHEG_2279_MONOMER. KEGG R01528.